One subsystem of KBase model GCF_000019225.1, a genome-scale metabolic model of Cellvibrio japonicus Ueda107: 5 reactions and 5 genes.
The model file names no subsystems; reactions are grouped by the subsystem or pathway that their identifiers have in BiGG, VMH, KEGG or MetaCyc, so a group may be only a fragment of its pathway.

- 3 NADH + 5 H+ + Nitrite → 2 H2O + 3 NAD + NH3 in the cytosol. ammonium-hydroxide:NADP+ oxidoreductase (EC 1.6.6.-, 1.7.1.15, 1.7.1.4), encoded by CJA_RS01595 and CJA_RS14200 and CJA_RS01600.
- H+ + H2CO3 ⇌ H2O + CO2 in the cytosol. carbonate hydro-lyase (carbon-dioxide-forming) (EC 4.2.1.1), encoded by CJA_RS12745.
- 3 NADPH + 5 H+ + Nitrite → 2 H2O + 3 NADP + NH3 in the cytosol. Nitrite reductase (NAD(P)H) (EC 1.7.1.4), encoded by CJA_RS01595 or CJA_RS01600.
- H+ + H2CO3 + Cyanate ⇌ CO2 + Carbamate in the cytosol. Cyanate C-N-lyase (EC 4.2.1.104), encoded by CJA_RS00055.
- 2 H+ + Carbamate ⇌ CO2 + NH3 in the cytosol. carbamate hydro-lyase (EC 3.5.1.110, 4.2.1.104), encoded by CJA_RS00055.

Subsystem: Nitrogen metabolism